One subsystem of KBase model GCF_001038625.1, a genome-scale metabolic model of Clostridium carboxidivorans P7: 10 reactions and 10 genes.
The model file names no subsystems; reactions are grouped by the subsystem or pathway that their identifiers have in BiGG, VMH, KEGG or MetaCyc, so a group may be only a fragment of its pathway.

reaction | equation | compartment | EC | gene rule | PMID
UDP-N-acetylmuramate:NADP+ oxidoreductase | NADP + UDP-MurNAc <-> NADPH + H+ + UDP-N-acetylglucosamine enolpyruvate | cytosol | 1.1.1.158, 1.3.1.98 | Ccar_RS19235 | -
Phosphoenolpyruvate:UDP-N-acetyl-D-glucosamine 1-carboxyvinyl-transferase | UDP-N-acetylglucosamine + Phosphoenolpyruvate <-> Phosphate + UDP-N-acetylglucosamine enolpyruvate | cytosol | 2.5.1.7 | Ccar_RS21765 and Ccar_RS20335 | -
Acetyl-CoA:D-glucosamine-1-phosphate N-acetyltransferase | Acetyl-CoA + D-Glucosamine1-phosphate -> CoA + H+ + N-Acetyl-D-glucosamine1-phosphate | cytosol | 2.3.1.157 | Ccar_RS20185 | -
UTP:N-acetyl-alpha-D-glucosamine-1-phosphate uridylyltransferase | UTP + N-Acetyl-D-glucosamine1-phosphate <-> PPi + UDP-N-acetylglucosamine | cytosol | 2.7.7.23 | Ccar_RS20185 | -
UDP-N-acetyl-D-glucosamine 2-epimerase | H2O + UDP-N-acetylglucosamine -> UDP + N-Acetyl-D-mannosamine | cytosol | 3.2.1.183, 5.1.3.14 | Ccar_RS21710 | -
phosphoenolpyruvate:N-acetyl-D-mannosamine C-(1-carboxyvinyl)transferase (phosphate-hydrolysing, 2-carboxy-2-oxoethyl-forming) | H2O + Phosphoenolpyruvate + N-Acetyl-D-mannosamine -> Phosphate + Neu5Ac | cytosol | 2.5.1.56, 4.1.3.19 | Ccar_RS25080 | -
CTP:N-acetylneuraminate cytidylyltransferase | CTP + Neu5Ac -> PPi + H+ + CMP-N-acetylneuraminate | cytosol | 2.7.7.43 | Ccar_RS25100 | -
UDP-N-acetyl-D-glucosamine 4-epimerase | UDP-N-acetylglucosamine <-> UDP-N-acetyl-D-galactosamine | cytosol | 5.1.3.2, 5.1.3.7 | Ccar_RS25105 and Ccar_RS08410 | -
UDP-N-acetyl-D-glucosamine 2-epimerase | UDP-N-acetylglucosamine <-> UDP-N-acetyl-D-mannosamine | cytosol | 5.1.3.14 | Ccar_RS21710 | -
D-Glucosamine 1-phosphate 1,6-phosphomutase | D-Glucosamine1-phosphate <-> D-Glucosamine phosphate | cytosol | 5.4.2.10 | Ccar_RS19485 | -

Genes: Ccar_RS25100, Ccar_RS21710, Ccar_RS25105, Ccar_RS08410, Ccar_RS25080, Ccar_RS19235, Ccar_RS21765, Ccar_RS20335, Ccar_RS20185, Ccar_RS19485

Subsystem: Amino sugar and nucleotide sugar metabolism